Membrane Lipid Metabolism in an organism or community that the file does not name
Subsystem of pathway_annotated_M_model (cdalldorf/coralme), a genome-scale metabolic model of an organism or community that the file does not name. It holds 40 reactions and 32 genes.
The model file names no subsystems; reactions are grouped by the subsystem or pathway that their identifiers have in BiGG, VMH, KEGG or MetaCyc, so a group may be only a fragment of its pathway.

1. Acyl-CoA dehydrogenase (hexanoyl-CoA), EC 1.3.99.3, 1.3.8.1, 1.3.99.-
   FAD + Hexanoyl-CoA (n-C6:0CoA) <-> FADH2 + Trans-Hex-2-enoyl-CoA  (cytosol)
   Genes: G_PA14_31540 or G_PA14_27730 or G_PA14_68510 or G_PA14_66350

2. 3-hydroxyacyl-CoA dehydratase (3-hydroxyhexanoyl-CoA), EC 4.2.1.17, 4.2.1.74, 1.1.1.35, 5.1.2.3, 5.3.3.8
   (S)-3-Hydroxyhexanoyl-CoA <-> H2O + Trans-Hex-2-enoyl-CoA  (cytosol)
   Genes: G_PA14_25080 or G_PA14_68530 or G_PA14_54640 or G_PA14_42080 or G_PA14_41950 or G_PA14_56250

3. Acyl-CoA dehydrogenase (octanoyl-CoA), EC 1.3.3.6, 1.3.8.7, 1.3.8.8, 1.3.99.-, 1.3.99.3
   FAD + Octanoyl-CoA (n-C8:0CoA) <-> FADH2 + Trans-Oct-2-enoyl-CoA  (cytosol)
   Genes: G_PA14_27730 or G_PA14_68510

4. 3-hydroxyacyl-CoA dehydratase (3-hydroxyoctanoyl-CoA), EC 4.2.1.17, 4.2.1.74, 1.1.1.35, 5.1.2.3, 5.3.3.8
   (S)-3-Hydroxyoctanoyl-CoA <-> H2O + Trans-Oct-2-enoyl-CoA  (cytosol)
   Genes: G_PA14_25080 or G_PA14_68530 or G_PA14_54640 or G_PA14_42080 or G_PA14_41950 or G_PA14_56250

5. Acyl-CoA dehydrogenase (dodecanoyl-CoA), EC 1.3.3.6, 1.3.8.7, 1.3.8.8, 1.3.99.-, 1.3.99.3
   Dodecanoyl-CoA (n-C12:0CoA) + FAD -> Trans-Dodec-2-enoyl-CoA + FADH2  (cytosol)
   Genes: G_PA14_27730 or G_PA14_68510 or G_PA14_31580

6. 3-hydroxyacyl-CoA dehydratase (3-hydroxydodecanoyl-CoA), EC 4.2.1.17, 4.2.1.74, 1.1.1.35, 5.1.2.3, 5.3.3.8
   (S)-3-Hydroxydodecanoyl-CoA <-> Trans-Dodec-2-enoyl-CoA + H2O  (cytosol)
   Genes: G_PA14_25080 or G_PA14_68530 or G_PA14_54640 or G_PA14_42080 or G_PA14_41950 or G_PA14_56250

7. Acyl-CoA dehydrogenase (tetradecanoyl-CoA), EC 1.3.3.6, 1.3.8.7, 1.3.8.8, 1.3.8.9, 1.3.99.-, 1.3.99.3
   FAD + Tetradecanoyl-CoA (n-C14:0CoA) <-> FADH2 + Trans-Tetradec-2-enoyl-CoA  (cytosol)
   Genes: G_PA14_27730 or G_PA14_68510 or G_PA14_31580

8. 3-cis-2-trans-enoyl-CoA isomerase, EC 5.3.3.8, 1.1.1.35, 4.2.1.17, 5.1.2.3
   Tetradecenoyl-CoA (n-C14:1CoA) <-> Trans-Tetradec-2-enoyl-CoA  (cytosol)
   Genes: G_PA14_25080

9. 3-hydroxyacyl-CoA dehydratase (3-hydroxytetradecanoyl-CoA), EC 4.2.1.17, 4.2.1.74, 1.1.1.35, 5.1.2.3, 5.3.3.8
   (S)-3-Hydroxytetradecanoyl-CoA <-> H2O + Trans-Tetradec-2-enoyl-CoA  (cytosol)
   Genes: G_PA14_25080 or G_PA14_68530 or G_PA14_54640 or G_PA14_42080 or G_PA14_41950 or G_PA14_56250

10. Acyl-CoA dehydrogenase (octadecanoyl-CoA), EC 1.3.99.-
   FAD + Stearoyl-CoA (n-C18:0CoA) <-> FADH2 + Trans-Octadec-2-enoyl-CoA  (cytosol)
   Genes: G_PA14_27730 or G_PA14_06600

11. 3-cis-2-trans-enoyl-CoA isomerase, EC 5.3.3.8, 1.1.1.35, 4.2.1.17, 5.1.2.3
   Octadecenoyl-CoA (n-C18:1CoA) <-> Trans-Octadec-2-enoyl-CoA  (cytosol)
   Genes: G_PA14_25080

12. 3-hydroxyacyl-CoA dehydratase (3-hydroxyoctadecanoyl-CoA), EC 4.2.1.134, 4.2.1.17, 1.1.1.35, 5.1.2.3, 5.3.3.8
   (S)-3-Hydroxyoctadecanoyl-CoA <-> H2O + Trans-Octadec-2-enoyl-CoA  (cytosol)
   Genes: G_PA14_25080 or G_PA14_68530 or G_PA14_54640 or G_PA14_42080 or G_PA14_41950 or G_PA14_56250

13. 3-cis-2-trans-enoyl-CoA isomerase, EC 5.3.3.8, 1.1.1.35, 4.2.1.17, 5.1.2.3
   Hexadecenoyl-CoA (n-C16:1CoA) <-> Trans-Hexadec-2-enoyl-CoA  (cytosol)
   Genes: G_PA14_25080

14. Acyl-CoA dehydrogenase (hexadecanoyl-CoA), EC 1.3.3.6, 1.3.8.7, 1.3.8.8, 1.3.8.9, 1.3.99.-, 1.3.99.3
   FAD + Palmitoyl-CoA (n-C16:0CoA) <-> FADH2 + Trans-Hexadec-2-enoyl-CoA  (cytosol)
   Genes: G_PA14_27730 or G_PA14_06600

15. 3-hydroxyacyl-CoA dehydratase (3-hydroxyhexadecanoyl-CoA), EC 4.2.1.17, 4.2.1.74, 1.1.1.35, 5.1.2.3, 5.3.3.8
   (S)-3-Hydroxyhexadecanoyl-CoA <-> H2O + Trans-Hexadec-2-enoyl-CoA  (cytosol)
   Genes: G_PA14_25080 or G_PA14_68530 or G_PA14_54640 or G_PA14_42080 or G_PA14_41950 or G_PA14_56250

16. 3-hydroxyacyl-CoA dehydratase (3-hydroxybutanoyl-CoA), EC 4.2.1.150, 4.2.1.17, 4.2.1.55, 1.1.1.35, 5.1.2.3, 5.3.3.8
   (S)-3-Hydroxybutanoyl-CoA <-> Crotonoyl-CoA + H2O  (cytosol)
   Genes: G_PA14_25080 or G_PA14_68530 or G_PA14_54640 or G_PA14_42080 or G_PA14_41950 or G_PA14_56250

17. Acyl-CoA dehydrogenase (butanoyl-CoA), EC 1.3.3.6, 1.3.8.1, 1.3.8.7, 1.3.99.-, 1.3.99.3
   Butanoyl-CoA + FAD <-> Crotonoyl-CoA + FADH2  (cytosol)
   Genes: G_PA14_27730 or G_PA14_31540 or G_PA14_66350

18. 3-hydroxyacyl-CoA dehydratase (3-hydroxydecanoyl-CoA), EC 4.2.1.17, 4.2.1.74, 1.1.1.35, 5.1.2.3, 5.3.3.8
   (S)-3-Hydroxydecanoyl-CoA <-> Trans-Dec-2-enoyl-CoA + H2O  (cytosol)
   Genes: G_PA14_25080 or G_PA14_68530 or G_PA14_54640 or G_PA14_42080 or G_PA14_41950 or G_PA14_56250

19. Acyl-CoA dehydrogenase (decanoyl-CoA), EC 1.3.99.3, 1.3.8.7, 1.3.99.-
   Decanoyl-CoA (n-C10:0CoA) + FAD <-> Trans-Dec-2-enoyl-CoA + FADH2  (cytosol)
   Genes: G_PA14_27730 or G_PA14_68510 or G_PA14_31580

20. 3-hydroxyacyl-CoA dehydrogenase (3-oxooctadecanoyl-CoA), EC 1.1.1.35, 4.2.1.17, 5.1.2.3, 5.3.3.8
   (S)-3-Hydroxyoctadecanoyl-CoA + NAD+ -> 3-Oxooctadecanoyl-CoA + H+ + NADH  (cytosol)
   Genes: G_PA14_25080 or G_PA14_68530 or G_PA14_42080

21. Acetyl-CoA acyltransferase (hexadecanoyl-CoA), (r), EC 2.3.1.16
   3-Oxooctadecanoyl-CoA + CoA <-> Acetyl-CoA + Palmitoyl-CoA (n-C16:0CoA)  (cytosol)
   Genes: G_PA14_25090 or G_PA14_26010

22. Acetyl-CoA C-acetyltransferase, EC 2.3.1.9, 2.3.1.16
   2 Acetyl-CoA <-> Acetoacetyl-CoA + CoA  (cytosol)
   Genes: G_PA14_63250 or G_PA14_19430 or G_PA14_38630 or G_PA14_26010 or G_PA14_42090 or G_PA14_17880 or G_PA14_31530

23. Acetyl-CoA C-acyltransferase (butanoyl-CoA) (r), EC 2.3.1.16, 2.3.1.9
   Acetyl-CoA + Butanoyl-CoA <-> 3-Oxohexanoyl-CoA + CoA  (cytosol)
   Genes: G_PA14_63250 or G_PA14_19430 or G_PA14_25090 or G_PA14_42090 or G_PA14_26010 or G_PA14_17880 or G_PA14_31530

24. Acetyl-CoA C-acyltransferase (hexanoyl-CoA) (r), EC 2.3.1.9, 2.3.1.16
   Acetyl-CoA + Hexanoyl-CoA (n-C6:0CoA) <-> 3-Oxooctanoyl-CoA + CoA  (cytosol)
   Genes: G_PA14_25090 or G_PA14_26010

25. Acetyl-CoA C-acyltransferase (octanoyl-CoA) (r), EC 2.3.1.16, 2.3.1.9
   Acetyl-CoA + Octanoyl-CoA (n-C8:0CoA) <-> 3-Oxodecanoyl-CoA + CoA  (cytosol)
   Genes: G_PA14_25090 or G_PA14_26010

26. Acetyl-CoA C-acyltransferase (tetradecanoyl-CoA) (r), EC 2.3.1.155, 2.3.1.16, 2.3.1.9
   Acetyl-CoA + Tetradecanoyl-CoA (n-C14:0CoA) <-> 3-Oxohexadecanoyl-CoA + CoA  (cytosol)
   Genes: G_PA14_25090 or G_PA14_26010

27. Acetyl-CoA carboxylase, EC 6.4.1.2, 6.3.4.14
   Acetyl-CoA + ATP + Bicarbonate -> ADP + H+ + Malonyl-CoA + Phosphate  (cytosol)
   Genes: G_PA14_17270 and G_PA14_64100 and G_PA14_64110 and G_PA14_23860

28. Malonyl-CoA-ACP transacylase, EC 2.3.1.-, 2.3.1.0, 2.3.1.39, 2.3.1.85, 2.3.1.86
   Acyl carrier protein + Malonyl-CoA <-> CoA + Malonyl-[acyl-carrier protein]  (cytosol)
   Genes: (G_PA14_02620 and G_PA14_25670) or (G_PA14_25670 and G_PA14_25650)

29. Beta-ketoacyl-ACP synthase, EC 2.3.1.-, 2.3.1.179, 2.3.1.180, 2.3.1.41, 2.3.1.85, 2.3.1.86
   Acetyl-ACP + H+ + Malonyl-[acyl-carrier protein] -> Acyl carrier protein + Acetoacetyl-ACP + CO2  (cytosol)
   Genes: G_PA14_25690 or G_PA14_43690

30. Acetyl-CoA ACP transacylase, EC 2.3.1.-, 2.3.1.179, 2.3.1.180, 2.3.1.38, 2.3.1.41, 2.3.1.85, 2.3.1.86
   Acyl carrier protein + Acetyl-CoA <-> Acetyl-ACP + CoA  (cytosol)
   Genes: G_PA14_25670 and G_PA14_43690

31. Beta-ketoacyl-ACP synthase (2), EC 2.3.1.180, 2.3.1.207
   Acetyl-CoA + H+ + Malonyl-[acyl-carrier protein] -> Acetoacetyl-ACP + CO2 + CoA  (cytosol)
   Genes: G_PA14_20950 or G_PA14_21540 or G_PA14_68360

32. Acetyl-CoA C-acyltransferase (dodecanoyl-CoA) (r), EC 2.3.1.16, 2.3.1.9
   Acetyl-CoA + Dodecanoyl-CoA (n-C12:0CoA) <-> 3-Oxotetradecanoyl-CoA + CoA  (cytosol)
   Genes: G_PA14_25090 or G_PA14_26010

33. 3-hydroxyacyl-CoA dehydrogenase (3-oxododecanoyl-CoA), EC 1.1.1.211, 1.1.1.35, 4.2.1.17, 5.1.2.3, 5.3.3.8
   (S)-3-Hydroxydodecanoyl-CoA + NAD+ -> 3-Oxododecanoyl-CoA + H+ + NADH  (cytosol)
   Genes: G_PA14_25080 or G_PA14_68530 or G_PA14_42080

34. Acetyl-CoA C-acyltransferase (decanoyl-CoA) (r), EC 2.3.1.9, 2.3.1.16
   3-Oxododecanoyl-CoA + CoA -> Acetyl-CoA + Decanoyl-CoA (n-C10:0CoA)  (cytosol)
   Genes: G_PA14_25090 or G_PA14_26010

35. 3-hydroxyacyl-CoA dehydrogenase (acetoacetyl-CoA), EC 1.1.1.35, 4.2.1.17, 5.1.2.3, 5.3.3.8
   (S)-3-Hydroxybutanoyl-CoA + NAD+ -> Acetoacetyl-CoA + H+ + NADH  (cytosol)
   Genes: G_PA14_25080 or G_PA14_68530 or G_PA14_42080

36. 3-hydroxyacyl-CoA dehydrogenase (3-oxohexanoyl-CoA), EC 1.1.1.211, 1.1.1.35, 4.2.1.17, 5.1.2.3, 5.3.3.8
   (S)-3-Hydroxyhexanoyl-CoA + NAD+ -> 3-Oxohexanoyl-CoA + H+ + NADH  (cytosol)
   Genes: G_PA14_25080 or G_PA14_68530 or G_PA14_42080

37. 3-hydroxyacyl-CoA dehydrogenase (3-oxooctanoyl-CoA), EC 1.1.1.211, 1.1.1.35, 4.2.1.17, 5.1.2.3, 5.3.3.8
   (S)-3-Hydroxyoctanoyl-CoA + NAD+ -> 3-Oxooctanoyl-CoA + H+ + NADH  (cytosol)
   Genes: G_PA14_25080 or G_PA14_68530 or G_PA14_42080

38. 3-hydroxyacyl-CoA dehydrogenase (3-oxodecanoyl-CoA), EC 1.1.1.211, 1.1.1.35, 4.2.1.17, 5.1.2.3, 5.3.3.8
   (S)-3-Hydroxydecanoyl-CoA + NAD+ -> 3-Oxodecanoyl-CoA + H+ + NADH  (cytosol)
   Genes: G_PA14_25080 or G_PA14_68530 or G_PA14_42080

39. 3-hydroxyacyl-CoA dehydrogenase (3-oxotetradecanoyl-CoA), EC 1.1.1.211, 1.1.1.35, 4.2.1.17, 5.1.2.3, 5.3.3.8
   (S)-3-Hydroxytetradecanoyl-CoA + NAD+ -> 3-Oxotetradecanoyl-CoA + H+ + NADH  (cytosol)
   Genes: G_PA14_25080 or G_PA14_68530 or G_PA14_42080

40. 3-hydroxyacyl-CoA dehydrogenase (3-oxohexadecanoyl-CoA), EC 1.1.1.211, 1.1.1.35, 4.2.1.17, 5.1.2.3, 5.3.3.8
   (S)-3-Hydroxyhexadecanoyl-CoA + NAD+ -> 3-Oxohexadecanoyl-CoA + H+ + NADH  (cytosol)
   Genes: G_PA14_25080 or G_PA14_68530 or G_PA14_42080